Pyruvate metabolism in Pseudomonas aeruginosa PAO1
Subsystem of Model Exported from COBRA Toolbox (FioSysBio/findtargetsweb_old), a genome-scale metabolic model of Pseudomonas aeruginosa PAO1. It holds 4 reactions and 2 genes.
The model file names no subsystems; reactions are grouped by the subsystem or pathway that their identifiers have in BiGG, VMH, KEGG or MetaCyc, so a group may be only a fragment of its pathway.

- D-Lactate + Nicotinamide adenine dinucleotide -> H+ + Nicotinamide adenine dinucleotide - reduced + Pyruvate in the cytoplasm. D-lactate dehydrogenase (EC 1.1.1.28), encoded by ldhA.
- H+ + Nicotinamide adenine dinucleotide - reduced + Pyruvate -> D-Lactate + Nicotinamide adenine dinucleotide in the cytoplasm. D-lactate dehydrogenase (EC 1.1.1.28), encoded by ldhA.
- Acetyl-CoA + Phosphate -> Acetyl phosphate + Coenzyme A in the cytoplasm. Phosphotransacetylase (EC 2.3.1.8), encoded by pta.
- Acetyl phosphate + Coenzyme A -> Acetyl-CoA + Phosphate in the cytoplasm. Phosphotransacetylase (EC 2.3.1.8), encoded by pta.